Path2Models BMID000000141845: Tryptophan metabolism
Organism: Chloracidobacterium thermophilum (strain B)
21 reactions and 30 genes.
The model assigns no subsystems; reactions are grouped by the KEGG pathway of their KEGG reaction, so a group may be only a fragment of its pathway. Arrows are two-way because the pipeline did not curate directions.

1. (S)-3-Hydroxybutanoyl-CoA hydro-lyase (MNXR1863_i), EC 4.2.1.-, 4.2.1.116, 4.2.1.17, 4.2.1.55
   H2O + crotonoyl-CoA(4-) <=> (S)-3-hydroxybutanoyl-CoA(4-)  (intracellular)
   Genes: Cabther_A1341 or Cabther_B0570 or Cabther_A2019 or MetaCyc_GHDQ_2375_MONOMER or MetaCyc_GHDQ_2913_MONOMER or MetaCyc_GHDQ_737_MONOMER or MetaCyc_GHDQ_1341_MONOMER or MetaCyc_GHDQ_1583_MONOMER
   KEGG R03026

2. (S)-3-Hydroxybutanoyl-CoA:NAD+ oxidoreductase (MNXR2899_i), EC 1.1.1.157, 1.1.1.211, 1.1.1.35
   H(+) + NADH(2-) + acetoacetyl-CoA(4-) <=> (S)-3-hydroxybutanoyl-CoA(4-) + NAD(+)  (intracellular)
   Genes: Cabther_A1474 or Cabther_B0570 or Cabther_A0286 or Cabther_B0060
   KEGG R01975

3. 2-Aminomuconate semialdehyde:NAD+ 6-oxidoreductase (MNXR30698_i), EC 1.2.1.32
   H2O + 2-aminomuconic 6-semialdehyde + NAD(+) <=> 2 H(+) + NADH(2-) + 2-Aminomuconate  (intracellular)
   Genes: Cabther_A0029 or MetaCyc_GHDQ_29_MONOMER
   KEGG R03889

4. 2-aminomuconate aminohydrolase (MNXR56512_i), EC 3.5.99.5
   H(+) + H2O + 2-Aminomuconate <=> H(+) + NH4(+) + (3E)-2-oxohex-3-enedioate  (intracellular)
   Genes: Cabther_A0369
   KEGG R03887

5. Indole-3-acetaldehyde:NAD+ oxidoreductase (MNXR654_i), EC 1.2.1.3
   H2O + indole-3-acetaldehyde + NAD(+) <=> 2 H(+) + NADH(2-) + indole-3-acetate  (intracellular)
   Genes: Cabther_A1260 or MetaCyc_GHDQ_2527_MONOMER or MetaCyc_GHDQ_1260_MONOMER
   KEGG R02678

6. 5-Hydroxyindoleacetaldehyde:NAD+ oxidoreductase (MNXR275_i), EC 1.2.1.3
   2 H(+) + NADH(2-) + (5-hydroxyindol-3-yl)acetate <=> (5-hydroxyindol-3-yl)acetaldehyde + H2O + NAD(+)  (intracellular)
   Genes: Cabther_A1260 or MetaCyc_GHDQ_2527_MONOMER or MetaCyc_GHDQ_1260_MONOMER
   KEGG R04903

7. 5-hydroxyindoleacetaldehyde:oxygen oxidoreductase (MNXR274_i), EC 1.2.3.1
   H(+) + (5-hydroxyindol-3-yl)acetate + hydrogen peroxide <=> (5-hydroxyindol-3-yl)acetaldehyde + H2O + dioxygen  (intracellular)
   Genes: Cabther_A1260
   KEGG R04904

8. R02670 (MNXR46091_i), EC 1.11.1.21, 1.11.1.6
   2 H(+) + 2 hydrogen peroxide + 2 superoxide + Cinnavalininate <=> 2 3-hydroxyanthranilate + 4 dioxygen  (intracellular)
   Genes: Cabther_A1963
   KEGG R02670

9. 3-Hydroxyanthranilate:oxygen 3,4-oxidoreductase (decyclizing) (MNXR153_i), EC 1.13.11.6
   H(+) + cis,cis-2-amino-3-(3-oxoprop-1-enyl)but-2-enedioate <=> 3-hydroxyanthranilate + dioxygen  (intracellular)
   Genes: Cabther_A1397 or MetaCyc_GHDQ_1397_MONOMER
   KEGG R02665

10. 3-Hydroxy-L-kynurenine hydrolase (MNXR2978_i), EC 3.7.1.3
   H2O + 3-hydroxy-L-kynurenine zwitterion <=> H(+) + L-alanine zwitterion + 3-hydroxyanthranilate  (intracellular)
   Genes: Cabther_A0676 or MetaCyc_GHDQ_676_MONOMER
   KEGG R02668

11. Formylkynurenine hydrolase (MNXR3226_i), EC 3.7.1.3
   H(+) + N-formylanthranilate + L-alanine zwitterion <=> N-formyl-L-kynurenine zwitterion + H2O  (intracellular)
   Genes: Cabther_A0676
   KEGG R03936

12. N-Formyl-L-kynurenine amidohydrolase (MNXR2258_i), EC 3.5.1.9
   H(+) + L-kynurenine zwitterion + formate <=> N-formyl-L-kynurenine zwitterion + H2O  (intracellular)
   Genes: Cabther_A0610
   KEGG R01959

13. L-tryptophan:oxygen 2,3-oxidoreductase (decyclizing) (MNXR5138_i), EC 1.13.11.11, 1.13.11.52
   dioxygen + L-tryptophan zwitterion <=> N-formyl-L-kynurenine zwitterion  (intracellular)
   Genes: Cabther_B0681
   KEGG R00678

14. L-Kynurenine hydrolase (MNXR3184_i), EC 3.7.1.3
   H2O + L-kynurenine zwitterion <=> H(+) + anthranilate + L-alanine zwitterion  (intracellular)
   Genes: Cabther_A0676 or MetaCyc_GHDQ_676_MONOMER
   KEGG R00987

15. N-Formylanthranilate amidohydrolase (MNXR9861_i), EC 3.5.1.9
   H2O + N-formylanthranilate <=> H(+) + anthranilate + formate  (intracellular)
   Genes: Cabther_A0610
   KEGG R00988

16. Aryl-formylamine amidohydrolase (MNXR9863_i), EC 3.5.1.9
   H2O + 5-hydroxy-N-formylkynurenine <=> H(+) + 5-hydroxy-L-kynurenine + formate  (intracellular)
   Genes: Cabther_A0610
   KEGG R04911

17. L-Kynurenine,NADPH:oxygen oxidoreductase (3-hydroxylating) (MNXR3185_i), EC 1.14.13.9
   H2O + NADP(+) + 3-hydroxy-L-kynurenine zwitterion <=> H(+) + L-kynurenine zwitterion + dioxygen + NADPH  (intracellular)
   Genes: Cabther_A2100 or MetaCyc_GHDQ_2100_MONOMER
   KEGG R01960

18. Acetyl-CoA:acetyl-CoA C-acetyltransferase (MNXR341_i), EC 2.3.1.16, 2.3.1.9
   CoA + acetoacetyl-CoA(4-) <=> 2 acetyl-CoA(4-)  (intracellular)
   Genes: Cabther_A1856 or Cabther_B0569
   KEGG R00238

19. R04293 (MNXR4558_i)
   H2O + quinolinate(2-) <=> cis,cis-2-amino-3-(3-oxoprop-1-enyl)but-2-enedioate  (intracellular)
   KEGG R04293

20. 2-Amino-3-carboxymuconate semialdehyde carboxy-lyase (MNXR55825_i), EC 4.1.1.45
   2 H(+) + cis,cis-2-amino-3-(3-oxoprop-1-enyl)but-2-enedioate <=> CO(2) + 2-aminomuconic 6-semialdehyde  (intracellular)
   Genes: Cabther_A0087
   KEGG R04323

21. Glutaryl-CoA:(acceptor) 2,3-oxidoreductase (decarboxylating) (MNXR58248_i), EC 1.3.8.6, 1.3.99.7
   CO(2) + crotonoyl-CoA(4-) + a reduced electron-transfer flavoprotein <=> Electron-transferring flavoprotein + glutaryl-CoA(5-)  (intracellular)
   Genes: Cabther_A1054
   KEGG R02488